Cysteine Metabolism in Escherichia coli str. K-12 substr. MG1655
Subsystem of glu_ana (SBRG/MetPath), a genome-scale metabolic model of Escherichia coli str. K-12 substr. MG1655. It holds 13 reactions and 25 genes.

- Cys-Gly + H2O => L-Cysteine + Glycine in the cytosol. Alanyl aminopeptidase (cys-gly) (EC 3.4.11.1, 3.4.11.2, 3.4.11.23), encoded by pepD [b0237] or pepN [b0932] or pepA [b4260] or pepB [b2523].
- L-Cysteine + H2O => Hydrogen sulfide + Ammonium + Pyruvate in the cytosol. Cysteine Desulfhydrase (EC 4.4.1.1, 4.4.1.28, 4.4.1.8), encoded by tnaA [b3708] or metC [b3008].
- O-Acetyl-L-serine + Hydrogen sulfide => Acetate + L-Cysteine + H+ in the cytosol. Cysteine synthase (EC 2.5.1.47, 2.5.1.65), encoded by cysK [b2414] or cysM [b2421].
- D-Cysteine + H2O => Hydrogen sulfide + Ammonium + Pyruvate in the cytosol. D-cysteine desulfhydrase (EC 4.4.1.15), encoded by dcyD [b1919].
- 3-Sulfino-L-alanine + 2 H+ => L-Alanine + Sulfur dioxide in the cytosol. L-cysteine sulfinic acid desulfurase (EC 4.1.1.12, 4.4.1.1), encoded by csdA [b2810].
- Hydrogen cyanide + Mercaptopyruvate => H+ + Pyruvate + Thiocyanate in the cytosol. 3-mercaptopyruvate sulfurtransferase (EC 2.8.1.2), encoded by sseA [b2521].
- ATP + GTP + H2O + Sulfate => Adenosine 5'-phosphosulfate + GDP + Phosphate + Diphosphate in the cytosol. Sulfate adenyltransferase (EC 2.7.7.4), encoded by cysN [b2751] and cysD [b2752].
- Adenosine 5'-phosphosulfate + ATP => ADP + H+ + 3'-Phosphoadenylyl sulfate in the cytosol. Adenylyl-sulfate kinase (EC 2.7.1.25), encoded by cysC [b2750].
- 3'-Phosphoadenylyl sulfate + Reduced thioredoxin => 2 H+ + Adenosine 3',5'-bisphosphate + Sulfite + Oxidized thioredoxin in the cytosol. Phosphoadenylyl-sulfate reductase (thioredoxin) (EC 1.8.4.8), encoded by (cysH [b2762] and trxC [b2582]) or (cysH [b2762] and trxA [b3781]).
- H2O + Adenosine 3',5'-bisphosphate => AMP + Phosphate in the cytosol. 3',5'-bisphosphate nucleotidase (EC 3.1.3.7, 3.1.3.97), encoded by cysQ [b4214].
- 5 H+ + 3 Nicotinamide adenine dinucleotide phosphate - reduced + Sulfite => 3 H2O + Hydrogen sulfide + 3 Nicotinamide adenine dinucleotide phosphate in the cytosol. Sulfite reductase (NADPH2), encoded by cysI [b2763] and cysJ [b2764].
- Glutaredoxin (reduced) + 3'-Phosphoadenylyl sulfate => Glutaredoxin (oxidized) + 2 H+ + Adenosine 3',5'-bisphosphate + Sulfite in the cytosol. Phosphoadenylyl-sulfate reductase (glutaredoxin) (EC 1.8.4.8), encoded by (cysH [b2762] and grxA [b0849]) or (cysH [b2762] and grxB [b1064]) or (cysH [b2762] and grxD [b1654]) or (cysH [b2762] and grxC [b3610]).
- Acetyl-CoA + L-Serine <=> O-Acetyl-L-serine + Coenzyme A in the cytosol. Serine O-acetyltransferase (EC 2.3.1.30), encoded by cysE [b3607].